One subsystem of AGORA2 Escherichia coli KTE37, a genome-scale metabolic model of Escherichia coli KTE37, version 2.01: 28 reactions and 17 genes.

reaction | equation | compartment | EC | gene rule | PMID
oxidoreductase | 2-Octaprenyl-3-methyl-6-methoxy-1,4-benzoquinone + NADPH + O2 => H2O + NADP+ + 2-Octaprenyl-3-methyl-5-hydroxy-6-methoxy-1,4-benzoquinone | cytosol | 1.14.13.- | 1169354.3.837_16.peg | -
3-demethylubiquinone-9 3-o-methyltransferase | S-Adenosyl-L-methionine + 2-Octaprenyl-3-methyl-5-hydroxy-6-methoxy-1,4-benzoquinone <=> S-Adenosyl-L-homocysteine + Ubiquinone-8 | cytosol | 2.1.1.64 | 1169354.3.2997_11.peg or 1169354.3.2997_11.peg | -
S-adenosylmethione,2-demthylmenaquinone methyltransferase (menaquinone 7) | S-Adenosyl-L-homocysteine + Menaquinol 7 + NADP+ => 2-Demethylmenaquinone 7 + S-Adenosyl-L-methionine + NADPH | cytosol | - | - | -
1,4-dihydroxy-2-naphthoate polyprenyltransferase | 2-Demethylmenaquinone 7 + CO2 + NADH + Diphosphate => 1,4-Dihydroxy-2-naphthoate + all-trans-Heptaprenyl diphosphate + NAD+ | cytosol | 2.5.1.74 | - | -
1,4-dihydroxy-2-naphthoate octaprenyltransferase | 1,4-Dihydroxy-2-naphthoate + all-trans-Octaprenyl diphosphate => 2-Demethylmenaquinone 8 + CO2 + H+ + Diphosphate | cytosol | - | 1169354.3.5004.peg | -
S-adenosylmethione:2-demthylmenaquinone methyltransferase (menaquinone 8) | 2-Demethylmenaquinone 8 + S-Adenosyl-L-methionine <=> S-Adenosyl-L-homocysteine + H+ + Menaquinone 8 | cytosol | - | 1169354.3.4908.peg | -
1,4-dihydroxy-2-naphthoate octaprenyltransferase | 1,4-Dihydroxy-2-naphthoate + H+ + all-trans-Octaprenyl diphosphate => 2-Demethylmenaquinol 8 + CO2 + Diphosphate | cytosol | 2.5.1.74 | - | -
S-adenosylmethione:2-demthylmenaquinole methyltransferase (menaquinone 8) | 2-Demethylmenaquinol 8 + S-Adenosyl-L-methionine => S-Adenosyl-L-homocysteine + H+ + Menaquinol 8 | cytosol | 2.1.1.163 | - | -
3-Dimethylubiquinonol 3-methyltransferase | 2-Octaprenyl-3-methyl-5-hydroxy-6-methoxy-1,4-benzoquinol + S-Adenosyl-L-methionine => S-Adenosyl-L-homocysteine + H+ + Ubiquinol-8 | cytosol | 2.1.1.64 | - | -
2-octaprenyl-6-hydroxyphenol methylase | 2-Octaprenyl-6-hydroxyphenol + S-Adenosyl-L-methionine => 2-Octaprenyl-6-methoxyphenol + S-Adenosyl-L-homocysteine + H+ | cytosol | 2.1.1.222, 2.1.1.64 | 1169354.3.2997_11.peg or 1169354.3.2997_11.peg | -
2-octaprenyl-6-methoxyphenol hydroxylase | 2-Octaprenyl-6-methoxyphenol + O2 => 2-Octaprenyl-6-methoxy-1,4-benzoquinone + H2O | cytosol | 1.14.13.- | 1169354.3.3741.peg | -
2-octaprenyl-6-methoxyphenol hydroxylase (anaerobic) | 2-Octaprenyl-6-methoxyphenol + 2 ATP + 3 H2O + NAD+ => 2-Octaprenyl-6-methoxy-1,4-benzoquinol + 2 ADP + 3 H+ + NADH + 2 phosphate | cytosol | 1.14.13.- | - | -
2-Octaprenyl-6-methoxy-benzoquinol methylase | 2-Octaprenyl-6-methoxy-1,4-benzoquinol + S-Adenosyl-L-methionine => 2-Octaprenyl-3-methyl-6-methoxy- 1,4-benzoquinol + S-Adenosyl-L-homocysteine + H+ | cytosol | 2.1.1.201 | - | -
2-Octaprenyl-3-methyl-6-methoxy-1,4-benzoquinol hydroxylase (anaerobic) | 2-Octaprenyl-3-methyl-6-methoxy- 1,4-benzoquinol + 2 ATP + 3 H2O + NAD+ => 2-Octaprenyl-3-methyl-5-hydroxy-6-methoxy-1,4-benzoquinol + 2 ADP + 3 H+ + NADH + 2 phosphate | cytosol | 1.14.13.- | - | -
Chorismate pyruvate lyase | chorismate => 4-hydroxybenzoate + Pyruvate | cytosol | 4.1.3.40 | 1169354.3.5122_1.peg | -
Hydroxybenzoate octaprenyltransferase | 4-hydroxybenzoate + all-trans-Octaprenyl diphosphate => 3-Octaprenyl-4-hydroxybenzoate + Diphosphate | cytosol | 2.5.1.39 | 1169354.3.5123_4.peg | -
Octaprenyl-hydroxybenzoate decarboxylase | 3-Octaprenyl-4-hydroxybenzoate + H+ => 2-Octaprenylphenol + CO2 | cytosol | 4.1.1.- | 1169354.3.4916_6.peg | -
R04987 | 2-Octaprenylphenol + H+ + NADPH + O2 => 2-Octaprenyl-6-hydroxyphenol + H2O + NADP+ | cytosol | 1.14.13.- | 1169354.3.3740.peg | -
2-Octaprenylphenol hydroxylase (anaerobic) | 2-Octaprenylphenol + 2 ATP + 3 H2O + NAD+ => 2-Octaprenyl-6-hydroxyphenol + 2 ADP + 3 H+ + NADH + 2 phosphate | cytosol | - | - | -
2 succinyl 6 hydroxy 2 4 cyclohexadiene 1 carboxylate synthase | 2-Oxoglutarate + H+ + Isochorismate <=> 2-Succinyl-6-hydroxy-2,4-cyclohexadiene-1-carboxylate + CO2 + Pyruvate | cytosol | 4.2.99.20, 2.2.1.9 | - | -
O-succinylbenzoate-CoA synthase | 2-Succinyl-6-hydroxy-2,4-cyclohexadiene-1-carboxylate => H2O + o-Succinylbenzoate | cytosol | 4.2.1.- | 1169354.3.3030.peg | -
o-succinylbenzoate-CoA ligase | ATP + CoA + o-Succinylbenzoate => AMP + Diphosphate + O-Succinylbenzoyl-CoA | cytosol | 6.2.1.26 | 1169354.3.3029.peg | -
1,4-dihydroxy-2-naphthoyl-CoA synthase | H+ + O-Succinylbenzoyl-CoA => 1,4-Dihydroxy-2-naphthoyl-CoA + H2O | cytosol | - | WG5_RS01845 | -
1,4-dihydroxy-2-naphthoyl-CoA hydrolase | 1,4-Dihydroxy-2-naphthoyl-CoA + H2O => CoA + 1,4-Dihydroxy-2-naphthoate + H+ | cytosol | - | 1169354.3.1803.peg | -
naphthoate synthase | O-Succinylbenzoyl-CoA => CoA + 1,4-Dihydroxy-2-naphthoate | cytosol | 4.1.3.36 | 1169354.3.3031.peg | -
isochorismate synthase | chorismate <=> Isochorismate | cytosol | 5.4.99.6 | 1169354.3.3034.peg | -
2-succinyl-5-enolpyruvyl-6-hydroxy-3-cyclohexene-1-carboxylic-acid synthase | 2-Oxoglutarate + H+ + Isochorismate => 2-Succinyl-5-enolpyruvyl-6-hydroxy-3-cyclohexene-1-carboxylate + CO2 | cytosol | 2.2.1.9 | 1169354.3.3033.peg | -
2-succinyl-6-hydroxy-2,4-cyclohexadiene-1-carboxylate synthase | 2-Succinyl-5-enolpyruvyl-6-hydroxy-3-cyclohexene-1-carboxylate => 2-Succinyl-6-hydroxy-2,4-cyclohexadiene-1-carboxylate + Pyruvate | cytosol | 4.2.99.20 | 1169354.3.3032.peg | -

Subsystem: Ubiquinone and other terpenoid-quinone biosynthesis